Nitrotoluene degradation in Solitalea canadensis (strain ATCC 29591 / DSM 3403 / NBRC 15130 / NCIMB 12057 / USAM 9D)
Subsystem of Path2Models BMID000000142222, a genome-scale metabolic model of Solitalea canadensis (strain ATCC 29591 / DSM 3403 / NBRC 15130 / NCIMB 12057 / USAM 9D). It holds 3 reactions and 1 gene.
The model assigns no subsystems; reactions are grouped by the KEGG pathway of their KEGG reaction, so a group may be only a fragment of its pathway. Arrows are two-way because the pipeline did not curate directions.

1. R08042, EC 1.-.-.-
   H2O + 2-hydroxylamino-4,6-dinitrotoluene + 2 NAD(+) <-> 2 H(+) + 2 NADH(2-) + 2,4,6-trinitrotoluene  (intracellular)
   Genes: Solca_3689

2. R08017, EC 1.-.-.-
   2 H(+) + 2 NADH(2-) + 2,4,6-trinitrotoluene <-> 4-hydroxylamino-2,6-dinitrotoluene + H2O + 2 NAD(+)  (intracellular)
   Genes: Solca_3689

3. R08014, EC 1.-.-.-, 1.7.1.-
   2 H(+) + 2,4,6-trinitrotoluene + 2 NADPH <-> 4-hydroxylamino-2,6-dinitrotoluene + H2O + 2 NADP(+)  (intracellular)
   Genes: Solca_3689